Pathway: Streptomycin biosynthesis - Yersinia enterocolitica WA
KEGG pathway yew00521
Organism: Yersinia enterocolitica WA (Prokaryotes > Bacteria > Enterobacteria > Yersinia)
Genes are placed on KEGG's reference pathway by orthology. The organism may not use every step.
Class: Metabolism > Biosynthesis of other secondary metabolites

Streptomycin is an aminocyclitol-aminoglycoside antibiotic produced by Streptomyces griseus. Streptomycin consists of aminocyclitol (streptidine), 6-deoxyhexose (streptose), and N-methyl-L-glucosamine moieties, which are formed by independent biosynthetic pathways. All of the moieties are derived from D-glucose. The streptidine moiety is synthesized via myo-inositol, which is then oxidized at C-1 and transaminated to give scyllo-inosamine. After phosphorylation, the compound is transamidinated by arginine. The same procedure is repeated at the C-3 position. The streptose moiety is made from D-glucose via a dTDP-glucose pathway. The exact biosynthetic route for the N-methyl-L-glucosamine moiety is unknown, though the biosynthetic gene cluster have been proposed.

## dTDP-L-Rha biosynthesis, Glc-1P => dTDP-L-Rha (module M00793, partly present)
Step 1: D-Glucose 1-phosphate => dTDP-glucose. dTTP + D-Glucose 1-phosphate <=> Diphosphate + dTDP-glucose (R02328, EC 2.7.7.24). Catalysed by glucose-1-phosphate thymidylyltransferase: rfbA (CH47_3311).
Step 2: dTDP-glucose => dTDP-4-oxo-6-deoxy-D-glucose. dTDP-glucose <=> dTDP-4-oxo-6-deoxy-D-glucose + H2O (R06513, EC 4.2.1.46). Catalysed by dTDP-glucose 4,6-dehydratase: rfbB (CH47_3312).
Step 3: dTDP-4-oxo-6-deoxy-D-glucose <=> dTDP-4-dehydro-beta-L-rhamnose (R06514, EC 5.1.3.13). Catalysed by dTDP-4-dehydrorhamnose 3,5-epimerase: rmlC (CH47_2460).
Step 4: dTDP-4-dehydro-beta-L-rhamnose => dTDP-L-rhamnose. Reaction R02777. No gene is listed for this step.

## Further reactions
* D-Glucose 1-phosphate <=> D-Glucose 6-phosphate (R08639, EC 5.4.2.2). Catalysed by phosphoglucomutase: pgm (CH47_2328).
* 1D-myo-Inositol 3-phosphate => myo-Inositol. 1D-myo-Inositol 3-phosphate + H2O <=> myo-Inositol + Orthophosphate (R01187, EC 3.1.3.25). Catalysed by myo-inositol-1(or 4)-monophosphatase: CH47_1490, suhB (CH47_469).
* myo-Inositol => 2,4,6/3,5-Pentahydroxycyclohexanone. myo-Inositol + NAD+ <=> 2,4,6/3,5-Pentahydroxycyclohexanone + NADH + H+ (R01183, EC 1.1.1.18). Catalysed by myo-inositol 2-dehydrogenase / D-chiro-inositol 1-dehydrogenase: CH47_3706.
* D-Glucose => D-Glucose 6-phosphate. ATP + D-Glucose <=> ADP + D-Glucose 6-phosphate (R00299, EC 2.7.1.2). Catalysed by glucokinase: glk (CH47_626).

## Compounds on the reference map, across all species
D-Glucose; D-Glucose 6-phosphate; D-Glucose 1-phosphate; myo-Inositol; Streptomycin; dTDP-4-dehydro-beta-L-rhamnose; 2,4,6/3,5-Pentahydroxycyclohexanone; dTDP-glucose; Streptidine 6-phosphate; Streptomycin 6-phosphate; 1-Amino-1-deoxy-scyllo-inositol; Dihydrostreptomycin 6-phosphate; 1-Amino-1-deoxy-scyllo-inositol 4-phosphate; 1-Guanidino-1-deoxy-scyllo-inositol 4-phosphate; 1D-1-Guanidino-3-amino-1,3-dideoxy-scyllo-inositol; dTDP-L-rhamnose; dTDP-L-dihydrostreptose; 1D-myo-Inositol 3-phosphate; 1-Guanidino-1-deoxy-scyllo-inositol; 1D-1-Guanidino-1-deoxy-3-dehydro-scyllo-inositol; O-(1->4)-alpha-L-Dihydrostreptosyl-streptidine 6-phosphate; NDP-N-methyl-L-glucosamine; N1-Amidinostreptamine 6-phosphate; dTDP-4-oxo-6-deoxy-D-glucose

## Related pathways
* Polyketide sugar unit biosynthesis
